One subsystem of AGORA2 Citrobacter sp KTE30, a genome-scale metabolic model of Citrobacter sp KTE30, version 2.01: 12 reactions and 8 genes.

- cytosine + Water + proton → Ammonium + uracil in the cytosol. Cytosine Deaminase (EC 3.5.4.1), encoded by WC1_RS03725.
- hydrogenphosphate + Uridine ⇌ alpha-D-Ribose 1-phosphate + uracil in the cytosol. Pyrimidine-Nucleoside Phosphorylase (Uracil) (EC 2.4.2.2, 2.4.2.3), encoded by WC1_RS00895.
- dUTP + Water → dUMP + proton + Diphosphate in the cytosol. DUTP Diphosphatase (EC 3.6.1.-, 3.6.1.23, 3.6.1.9), encoded by WC1_RS01905.
- dUMP + Water → Deoxyuridine + hydrogenphosphate in the cytosol. 5-Nucleotidase (dUMP) (EC 3.1.3.5, 3.1.3.89), encoded by (WC1_RS18105 or WC1_RS00315) or WC1_RS05930.
- 5-Methylcytosine + Water + proton → Ammonium + Thymine in the cytosol. 5-Methylcytosine aminohydrolase (EC 3.5.4.1), encoded by WC1_RS03725.
- hydrogenphosphate + Thymidine ⇌ 2-Deoxy-D-ribose 1-phosphate + Thymine in the cytosol. Thymidine Phosphorylase (EC 2.4.2.2, 2.4.2.4), encoded by WC1_RS20715.
- Water + UMP → hydrogenphosphate + Uridine in the cytosol. 5-Nucleotidase (UMP) (EC 3.1.3.5), encoded by WC1_RS18105 or WC1_RS00315.
- dCMP + Water → Deoxycytidine + hydrogenphosphate in the cytosol. 5-Nucleotidase (dCMP) (EC 3.1.3.5, 3.1.3.89), encoded by WC1_RS00315 or WC1_RS18105.
- Deoxycytidine + Water + proton → Deoxyuridine + Ammonium in the cytosol. Deoxycytidine Deaminase (EC 3.5.4.5), encoded by WC1_RS09020.
- CMP + Water → Cytidine + hydrogenphosphate in the cytosol. 5-Nucleotidase (CMP) (EC 3.1.3.5, 3.1.3.91), encoded by WC1_RS18105 or WC1_RS00315.
- Cytidine + Water + proton → Ammonium + Uridine in the cytosol. Cytidine Deaminase (EC 3.5.4.5), encoded by WC1_RS09020.
- dTMP + Water → hydrogenphosphate + Thymidine in the cytosol. 5-Nucleotidase (dTMP) (EC 3.1.3.35, 3.1.3.5, 3.1.3.89), encoded by WC1_RS18105 or WC1_RS00315.

Genes: WC1_RS03725, WC1_RS09020, WC1_RS01905, WC1_RS18105, WC1_RS00315, WC1_RS05930, WC1_RS00895, WC1_RS20715

Subsystem: Pyrimidine catabolism